Organism: Mus musculus
Category: Metabolic
Propagated by homology from PW025507

Summary:
A triglyceride (TG, triacylglycerol, TAG, or triacylglyceride) is an ester derived from glycerol and three fatty acids. Triglycerides are the main constituents of body fat in humans and other animals, as well as vegetable fat. They are also present in the blood to enable the bidirectional transference of adipose fat and blood glucose from the liver, and are a major component of human skin oils (Wikipedia). De novo biosynthesis of triglycerides is also known as the phosphatidic acid pathway, and it is mainly associated with the liver and adipose tissue. All membrane-localized enzymes are coloured dark green in the image. First, dihydroxyacetone phosphate (or glycerone phosphate) from glycolysis is used by the cytosolic enzyme glycerol-3-phosphate dehydrogenase [NAD(+)] to synthesize sn-glycerol 3-phosphate. Second, the mitochondrial outer membrane enzyme glycerol-3-phosphate acyltransferase esterifies an acyl-group to the sn-1 position of sn-glycerol 3-phosphate to form 1-acyl-sn-glycerol 3-phosphate (lysophosphatidic acid or LPA). The next three steps are localized to the endoplasmic reticulum membrane. The enzyme 1-acyl-sn-glycerol-3-phosphate acyltransferase converts LPA into phosphatidic acid (1,2-diacyl-sn-glycerol 3-phosphate) by esterifying an acyl-group to the sn-2 position of the glycerol backbone. Next, magnesium-dependent phosphatidate phosphatase catalyzes the conversion of phosphatidic acid into diacylglycerol. Last, the enzyme diacylglycerol O-acyltransferase synthesizes triacylglycerol from diacylglycerol and a fatty acyl-CoA.

Reactions and transport:
1. NADH + Dihydroxyacetone phosphate + Hydrogen Ion => NAD + Glycerol 3-phosphate; enzyme: Glycerol-3-phosphate dehydrogenase [NAD(+)], cytoplasmic (Gpd1)
2. gamma-Linolenoyl-CoA + Glycerol 3-phosphate => Coenzyme A + LPA(18:3(6Z,9Z,12Z)/0:0); enzyme: Glycerol-3-phosphate acyltransferase 1, mitochondrial (Gpam)
3. Transport: LPA(18:3(6Z,9Z,12Z)/0:0) [Mitochondrial Outer Membrane] => LPA(18:3(6Z,9Z,12Z)/0:0) [Endoplasmic Reticulum Membrane]
4. LPA(18:3(6Z,9Z,12Z)/0:0) + Docosadienoyl-CoA => Coenzyme A + PA(18:3(6Z,9Z,12Z)/22:2(13Z,16Z)); enzyme: 1-acyl-sn-glycerol-3-phosphate acyltransferase beta (Agpat2)
5. Water + PA(18:3(6Z,9Z,12Z)/22:2(13Z,16Z)) => DG(18:3(6Z,9Z,12Z)/22:2(13Z,16Z)/0:0) + Phosphate; enzyme: Phosphatidate phosphatase LPIN1 (Lpin1)
6. Docosahexaenoyl-CoA + DG(18:3(6Z,9Z,12Z)/22:2(13Z,16Z)/0:0) => Coenzyme A + TG(18:3(6Z,9Z,12Z)/22:2(13Z,16Z)/22:6(4Z,7Z,10Z,13Z,16Z,19Z)); enzyme: Diacylglycerol O-acyltransferase 1 (Dgat1)

Linked pathways:
Glycolysis via Dihydroxyacetone phosphate

Proteins:
Diacylglycerol O-acyltransferase 1 (Dgat1, Q9Z2A7); Glycerol-3-phosphate acyltransferase 1, mitochondrial (Gpam, Q61586); Phosphatidate phosphatase LPIN1 (Lpin1, Q91ZP3); 1-acyl-sn-glycerol-3-phosphate acyltransferase beta (Agpat2, Q8K3K7); Glycerol-3-phosphate dehydrogenase [NAD(+)], cytoplasmic (Gpd1, P13707)

Metabolites:
Coenzyme A; DG(18:3(6Z,9Z,12Z)/22:2(13Z,16Z)/0:0); Dihydroxyacetone phosphate; Docosadienoyl-CoA; Docosahexaenoyl-CoA; Glycerol 3-phosphate; Hydrogen Ion; LPA(18:3(6Z,9Z,12Z)/0:0); NAD; NADH; PA(18:3(6Z,9Z,12Z)/22:2(13Z,16Z)); Phosphate; TG(18:3(6Z,9Z,12Z)/22:2(13Z,16Z)/22:6(4Z,7Z,10Z,13Z,16Z,19Z)); Water; gamma-Linolenoyl-CoA

References:
PMID 8944226

Pathway: De Novo Triacylglycerol Biosynthesis TG(18:3(6Z,9Z,12Z)/22:2(13Z,16Z)/22:6(4Z,7Z,10Z,13Z,16Z,19Z)) (SMP0067047, PW068057)